One subsystem of Diaphorobacter-nitroreducens (paromita98/RECONSTRUCTION-OF-GENOME-SCALE-METABOLIC-MODEL), a genome-scale metabolic model of Diaphorobacter nitroreducens: 8 reactions and 2 genes.

reaction | equation | compartment | EC | gene rule | PMID
Hypoxanthine:oxygen oxidoreductase | H2O + O2 + HYXN → H2O2 + XAN | cytosol | 1.17.3.2, 1.1.3.22 | NZ_CP016278_1_332837_330546 and NZ_CP016278_1_334453_333005 | -
Xanthine:oxygen oxidoreductase | H2O + O2 + XAN → H2O2 + Urate | cytosol | 1.17.3.2, 1.1.3.22 | NZ_CP016278_1_332837_330546 and NZ_CP016278_1_334453_333005 | -
1-methylxanthine:oxygen oxidoreductase | H2O + O2 + 1-Methylxanthine → H2O2 + 1-Methyluric acid | cytosol | 1.17.3.2, 1.1.3.22 | NZ_CP016278_1_332837_330546 and NZ_CP016278_1_334453_333005 | -
1,7-dimethylxanthine:oxygen oxidoreductase | H2O + O2 + Paraxanthine → H2O2 + 1,7-Dimethyluric acid | cytosol | 1.17.3.2, 1.1.3.22 | NZ_CP016278_1_332837_330546 and NZ_CP016278_1_334453_333005 | -
3,7-dimethylxanthine:oxygen oxidoreductase | H2O + O2 + Theobromine → H2O2 + 3,7-Dimethyluric acid | cytosol | 1.17.3.2, 1.1.3.22 | NZ_CP016278_1_332837_330546 and NZ_CP016278_1_334453_333005 | -
7-methylxanthine:oxygen oxidoreductase | H2O + O2 + 7-Methylxanthine → H2O2 + 7-Methyluric acid | cytosol | 1.17.3.2, 1.1.3.22 | NZ_CP016278_1_332837_330546 and NZ_CP016278_1_334453_333005 | -
6-mercaptopurin:oxygen oxidoreductase | 2 H2O + 2 O2 + Mercaptopurine → 2 H2O2 + 6-Thiourate | cytosol | 1.17.3.2, 1.1.3.22 | NZ_CP016278_1_332837_330546 and NZ_CP016278_1_334453_333005 | -
4-imidazolone-5-propanoate:oxygen oxidoreductase | H2O + H+ + O2 + 4-Imidazolone-5-propanoate → H2O2 + Hydantoin-propionate | cytosol | 1.17.3.2, 1.1.3.22 | NZ_CP016278_1_332837_330546 and NZ_CP016278_1_334453_333005 | -

Subsystem: caffeine degradation III (bacteria, via demethylation)